Lactobacillus plantarum strain Lp90 (Tjmoutinho/Lactobacillus): Alanine, aspartate and glutamate metabolism
Organism: Lactiplantibacillus plantarum
14 reactions and 20 genes.
The model file names no subsystems; reactions are grouped by the subsystem or pathway that their identifiers have in BiGG, VMH, KEGG or MetaCyc, so a group may be only a fragment of its pathway.

1. Succinate-semialdehyde:NADP+ oxidoreductase (rxn00509_c), EC 1.2.1.16, 1.2.1.79
   H2O + NADP + 4-Oxobutanoate => NADPH + Succinate + 2 H+  (cytosol)
   Genes: 1590_._142_._peg_._2768

2. N-Acetyl-L-aspartate amidohydrolase (rxn00345_c), EC 3.5.1.15
   H2O + N-Acetyl-L-aspartate <=> Acetate + L-Aspartate  (cytosol)
   Genes: 1590_._142_._peg_._2375

3. L-aspartate:L-glutamine amido-ligase (AMP-forming) (rxn00416_c), EC 6.3.5.4
   H2O + ATP + L-Aspartate + L-Glutamine => PPi + AMP + L-Glutamate + 2 H+ + L-Asparagine  (cytosol)
   Genes: 1590_._142_._peg_._2763 or 1590_._142_._peg_._907

4. L-Glutamate:ammonia ligase (ADP-forming) (rxn00187_c), EC 6.3.1.2
   ATP + NH3 + L-Glutamate => ADP + Phosphate + L-Glutamine + H+  (cytosol)
   Genes: 1590_._142_._peg_._1426

5. L-Glutamate:NADP+ oxidoreductase (deaminating) (rxn00184_c), EC 1.4.1.3, 1.4.1.4
   H2O + NADP + L-Glutamate <=> NADPH + NH3 + 2-Oxoglutarate + H+  (cytosol)
   Genes: 1590_._142_._peg_._861

6. L-Aspartate:2-oxoglutarate aminotransferase (rxn00260_c), EC 2.6.1.1
   2-Oxoglutarate + L-Aspartate <=> L-Glutamate + Oxaloacetate  (cytosol)
   Genes: 1590_._142_._peg_._1208 or 1590_._142_._peg_._1303 or 1590_._142_._peg_._1305 or 1590_._142_._peg_._1570 or 1590_._142_._peg_._2427 or 1590_._142_._peg_._2428 or 1590_._142_._peg_._724

7. L-glutamate 1-carboxy-lyase (4-aminobutanoate-forming) (rxn00194_c), EC 4.1.1.15
   L-Glutamate + H+ => CO2 + GABA  (cytosol)
   Genes: 1590_._142_._peg_._3024

8. L-Asparagine amidohydrolase (rxn00342_c), EC 3.5.1.1, 3.5.1.38
   H2O + L-Asparagine => NH3 + L-Aspartate  (cytosol)
   Genes: 1590_._142_._peg_._2474

9. L-Aspartate:ammonia ligase (AMP-forming) (rxn00340_c), EC 6.3.1.1, 6.3.5.4
   ATP + NH3 + L-Aspartate => PPi + AMP + 2 H+ + L-Asparagine  (cytosol)
   Genes: 1590_._142_._peg_._886

10. L-Citrulline:L-aspartate ligase (AMP-forming) (rxn01434_c), EC 6.3.4.5
   ATP + L-Aspartate + Citrulline <=> PPi + AMP + 2 H+ + L-Argininosuccinate  (cytosol)
   Genes: 1590_._142_._peg_._638

11. 2-(Nomega-L-arginino)succinate arginine-lyase (fumarate-forming) (rxn00802_c), EC 4.3.2.1
   L-Argininosuccinate <=> L-Arginine + Fumarate  (cytosol)
   Genes: 1590_._142_._peg_._639

12. L-Aspartate ammonia-lyase (rxn00347_c), EC 3.5.1.38, 4.3.1.1
   L-Aspartate <=> NH3 + Fumarate  (cytosol)
   Genes: 1590_._142_._peg_._2554

13. Succinate-semialdehyde:NAD+ oxidoreductase (rxn00508_c), EC 1.2.1.16, 1.2.1.24
   H2O + NAD + 4-Oxobutanoate => NADH + Succinate + 2 H+  (cytosol)
   Genes: 1590_._142_._peg_._2768

14. Carbon-dioxide:ammonia ligase (ADP-forming,carbamate-phosphorylating) (rxn00113_c), EC 6.3.4.16, 6.3.4.16-
   H2O + 2 ATP + CO2 + NH3 <=> 2 ADP + Phosphate + 3 H+ + Carbamoylphosphate  (cytosol)
   Genes: 1590_._142_._peg_._447

Genes: 1590_._142_._peg_._2768, 1590_._142_._peg_._2763, 1590_._142_._peg_._907, 1590_._142_._peg_._639, 1590_._142_._peg_._2375, 1590_._142_._peg_._886, 1590_._142_._peg_._1426, 1590_._142_._peg_._447, 1590_._142_._peg_._861, 1590_._142_._peg_._1208, 1590_._142_._peg_._1303, 1590_._142_._peg_._1305, 1590_._142_._peg_._1570, 1590_._142_._peg_._2427, 1590_._142_._peg_._2428, 1590_._142_._peg_._724, 1590_._142_._peg_._3024, 1590_._142_._peg_._638, 1590_._142_._peg_._2474, 1590_._142_._peg_._2554